AGORA2 Clostridium botulinum E3 str Alaska E43: genome-scale metabolic model of Clostridium botulinum E3 str Alaska E43 (version 2.01)
AGORA2 reconstructs the metabolism of human-associated microbes: drafts from KBase/ModelSEED refined with the DEMETER pipeline (Heinken et al. 2023, PMID 36658342).

The model has 1680 reactions, 1597 metabolites and 1224 genes. Metabolites by compartment: cytosol 1416, extracellular space 181.

Subsystems (reactions, genes):
- Glycerophospholipid metabolism: 195, 71
- Exchange/demand reaction: 194, 122
- Transport, extracellular: 189, 158
- Fatty acid synthesis: 80, 11
- Nucleotide interconversion: 74, 69
- Cell wall biosynthesis: 61, 42
- Xenobiotics metabolism: 42, 38
- Glycolysis/gluconeogenesis: 35, 59
- Vitamin B12 metabolism: 31, 32
- Valine, leucine, and isoleucine metabolism: 28, 28
- Starch and sucrose metabolism: 26, 22
- Pyruvate metabolism: 26, 54
- Arginine and proline metabolism: 25, 39
- Folate metabolism: 24, 20
- Pyrimidine synthesis: 23, 19
- Pyrimidine catabolism: 21, 27
- NAD metabolism: 20, 29
- Peptide metabolism: 19, 7
- Fructose and mannose metabolism: 19, 33
- Lysine metabolism: 18, 23
- Ubiquinone and other terpenoid-quinone biosynthesis: 18, 0
- Methionine and cysteine metabolism: 18, 29
- Purine catabolism: 16, 32
- Glycine, serine, alanine, and threonine metabolism: 16, 30
- Flavonoid, isoflavonoid, and polyphenol metabolism: 16, 16
- Pentose phosphate pathway: 16, 35
- Miscellaneous: 15, 27
- Aminosugar metabolism: 15, 29
- Histidine metabolism: 15, 18
- Phenylalanine metabolism: 15, 21
- Tyrosine metabolism: 14, 36
- Terpenoid backbone biosynthesis: 14, 15
- CoA synthesis: 12, 12
- Citric acid cycle: 12, 9
- Butanoate metabolism: 12, 14
- Vitamin B2 metabolism: 12, 17
- Tryptophan metabolism: 11, 11
- Pentose and glucuronate interconversions: 11, 16
- Fatty acid oxidation: 11, 13
- Purine synthesis: 11, 10
- Alanine and aspartate metabolism: 11, 16
- Propanoate metabolism: 10, 26
- Inositol phosphate metabolism: 10, 14
- Urea cycle: 10, 14
- Thiamine metabolism: 10, 19
- Beta-alanine metabolism: 9, 15
- Glutamate metabolism: 9, 19
- Vitamin B6 metabolism: 8, 11
- Glutathione metabolism: 8, 13
- Reactions with no subsystem: 8, 14
- Drug metabolism: 7, 4
- Heme synthesis: 7, 5
- Sulfur metabolism: 7, 19
- Glyoxylate and dicarboxylate metabolism: 7, 12
- Nucleotide sugar metabolism: 6, 16
- Galactose metabolism: 6, 9
- Biotin metabolism: 5, 5
- O-glycan degradation: 5, 2
- Nucleotide salvage pathway: 4, 7
- Sphingolipid metabolism: 4, 4
- N-glycan degradation: 4, 2
- Ascorbate and aldarate metabolism: 4, 6
- Phenylpropanoid biosynthesis: 4, 2
- Cholesterol metabolism: 4, 5
- Methane metabolism: 4, 4
- Squalene and cholesterol synthesis: 4, 9
- Vitamin A metabolism: 4, 12
- Aminobenzoate degradation: 3, 3
- Others: 3, 4
- Selenoamino acid metabolism: 3, 3
- ROS detoxification: 3, 6
- Unassigned: 3, 5
- Chlorocyclohexane and chlorobenzene degradation: 2, 1
- Plant polysaccharide degradation: 2, 4
- Steroid metabolism: 2, 2
- Tropane, piperidine and pyridine alkaloid biosynthesis: 2, 2
- Tetrahydrobiopterin metabolism: 2, 3
- Atrazine degradation: 2, 4
- Benzoate degradation: 2, 3
- Polyketide sugar unit biosynthesis: 2, 2
- Nitrogen metabolism: 2, 5
- Bile acid metabolism: 2, 3
- Geraniol degradation: 2, 4
- tRNA Charging: 2, 3
- Xylene degradation: 2, 1
- Bile acid synthesis: 2, 11
- Biosynthesis of siderophore group nonribosomal peptides: 2, 3
- Lipopolysaccharide biosynthesis: 2, 5
- Taurine and hypotaurine metabolism: 2, 5
- Histone phosphorylation: 2, 4
- Limonene and pinene degradation: 2, 2
- D-Arginine and D-ornithine metabolism: 2, 1
- Indole alkaloid biosynthesis: 1, 1
- Zeatin biosynthesis: 1, 2
- C5-branched dibasic acid metabolism: 1, 1
- Toluene degradation: 1, 1
- Nicotine degradation: 1, 1
- Inorganic ion metabolism: 1, 2
- Arachidonic acid metabolism: 1, 1
- Primary amine metabolism: 1, 1
- Naphthalene degradation: 1, 2
- Chloroalkane and chloroalkene degradation: 1, 1
- Oxalate metabolism: 1, 1
- Cyanoamino acid metabolism: 1, 2
- Oxidative phosphorylation: 1, 2
- Lipoate metabolism: 1, 1
- Isoquinoline alkaloid biosynthesis: 1, 2
- Carbon fixation in photosynthetic organisms: 1, 3